Fatty acid activation in Ruminococcus flavefaciens XPD3002
Subsystem of EMBL GEMs Ruminococcus flavefaciens XPD3002, a genome-scale metabolic model of Ruminococcus flavefaciens XPD3002. It holds 3 reactions and 3 genes.
The model file names no subsystems; reactions are grouped by the subsystem or pathway that their identifiers have in BiGG, VMH, KEGG or MetaCyc, so a group may be only a fragment of its pathway.

reaction | equation | compartment | EC | gene rule | PMID
Fatty acid  CoA ligase  hexadecanoate | ATP + CoA + Hexadecanoate (n-C16:0) -> AMP + Palmitoyl-CoA (n-C16:0CoA) + Diphosphate | cytosol | 6.2.1.3 | WP_075423149.1 or WP_075423150.1 or WP_075423648.1 | -
Fatty acid  CoA ligase  hexadecenoate | ATP + CoA + Hexadecenoate (n-C16:1) -> AMP + Hexadecenoyl-CoA (n-C16:1CoA) + Diphosphate | cytosol | - | WP_075423149.1 or WP_075423150.1 or WP_075423648.1 | -
Fatty acid  CoA ligase  octadecenoate | ATP + CoA + Octadecenoate (n-C18:1) -> AMP + Octadecenoyl-CoA (n-C18:1CoA) + Diphosphate | cytosol | - | WP_075423149.1 or WP_075423150.1 or WP_075423648.1 | -